Exchange/demand reaction in Escherichia coli P0299438 3
Subsystem of AGORA2 Escherichia coli P0299438 3, a genome-scale metabolic model of Escherichia coli P0299438 3, version 2.01. It holds 576 reactions and 103 genes.

- ATP + H2O => ADP + H+ + phosphate in the cytosol. Demand for ATP, Cytosolic, no gene assigned.
- => DNA replication in the cytosol. DNA replication, encoded by unknown gene and (ECP02994383_RS25595 or ECP02994383_RS23210) and unknown genes and ECP02994383_RS02940 and ECP02994383_RS17475 and ECP02994383_RS13825 and ECP02994383_RS07075 and ECP02994383_RS20840 and ECP02994383_RS02495 and ECP02994383_RS05880 and ECP02994383_RS20825 and ECP02994383_RS21410 and ECP02994383_RS12780 and ECP02994383_RS22270 and ECP02994383_RS17435 and ECP02994383_RS17665 and unknown genes and ECP02994383_RS00915 and ECP02994383_RS20835.
- => Protein biosynthesis in the cytosol. Protein biosynthesis, encoded by unknown gene and ECP02994383_RS11460 and ECP02994383_RS09160 and ECP02994383_RS15130 and ECP02994383_RS22830 and ECP02994383_RS09170 and ECP02994383_RS22755 and ECP02994383_RS10450 and ECP02994383_RS18285 and ECP02994383_RS18960 and ECP02994383_RS10585 and ECP02994383_RS05830 and (ECP02994383_RS22275 or ECP02994383_RS01595) and (ECP02994383_RS23585 or ECP02994383_RS16285) and ECP02994383_RS22740 and ECP02994383_RS09145 and ECP02994383_RS22820 and ECP02994383_RS09620 and ECP02994383_RS22780 and ECP02994383_RS18745 and ECP02994383_RS00935 and ECP02994383_RS09140 and ECP02994383_RS05020 and ECP02994383_RS12110 and unknown gene and ECP02994383_RS22570 and ECP02994383_RS22765 and ECP02994383_RS20375 and ECP02994383_RS22760 and unknown gene and ECP02994383_RS22745 and ECP02994383_RS22875 and ECP02994383_RS09610 and ECP02994383_RS22790 and ECP02994383_RS18485 and ECP02994383_RS19930 and ECP02994383_RS22800 and ECP02994383_RS22710 and ECP02994383_RS00100 and ECP02994383_RS22565 and unknown gene and ECP02994383_RS02950 and ECP02994383_RS00085 and ECP02994383_RS18290 and ECP02994383_RS22770 and ECP02994383_RS14330 and ECP02994383_RS00840 and ECP02994383_RS22705 and ECP02994383_RS22735 and ECP02994383_RS19935 and ECP02994383_RS09605 and ECP02994383_RS22730 and ECP02994383_RS23935 and ECP02994383_RS22750 and ECP02994383_RS22840 and ECP02994383_RS20380 and ECP02994383_RS20845 and ECP02994383_RS22725 and ECP02994383_RS22715 and ECP02994383_RS08745 and ECP02994383_RS13780 and ECP02994383_RS09155 and ECP02994383_RS22825 and ECP02994383_RS22560 and ECP02994383_RS18480 and ECP02994383_RS22805 and (ECP02994383_RS01590 or ECP02994383_RS22815) and ECP02994383_RS14820 and ECP02994383_RS22720 and ECP02994383_RS04830 and ECP02994383_RS22775 and ECP02994383_RS22785 and ECP02994383_RS17660 and ECP02994383_RS14835 and ECP02994383_RS18185 and ECP02994383_RS22795 and ECP02994383_RS18740.
- => RNA transcription in the cytosol. RNA transcription, encoded by ECP02994383_RS18205 and unknown gene and ECP02994383_RS13225 and unknown gene and ECP02994383_RS14825 and ECP02994383_RS20850 and ECP02994383_RS17615 and ECP02994383_RS22835 and ECP02994383_RS22580 and ECP02994383_RS17670 and unknown gene and ECP02994383_RS22575 and ECP02994383_RS14610.
Boundary reactions, cytosol, leaves the system: 4-Hydroxy-benzyl alcohol; 5-deoxyribose; 5-Methylthio-D-ribose; S-Adenosyl-4-methylthio-2-oxobutanoate; glycolaldehyde; Hydroquinone; Sodium; Biotin; 5-Deoxyadenosine; glycine betaine; KDO(2)-lipid IV(A) with laurate; [ThiS protein].
Boundary reactions, cytosol, both ways: 4,5-dihydroxy-2,3-pentanedione; Produced biomass; Peptidoglycan polymer (n-1 subunits); 5,6-Dimethylbenzimidazole; Sulfur; Thiocarboxy-[ThiS protein].
Boundary reactions, extracellular space, both ways: 1,5-Diaminopentane; 1-hydroxy S-ibuprofen; 1-hydroxy S-ibuprofen-glucuronide; 1-OH-midazolam-glucuronide; 1-OH-midazolam; 2-Dehydro-3-deoxy-D-gluconate; 2-Demethylmenaquinone 8; 2-hydroxy-atorvastatin-acid / ortho-hydroxy-atorvastatin acid; 2-hydroxy-atorvastatin-acyl-glucuronide; 2-hydroxy-atorvastatin-lactone / ortho-hydroxy-atorvastatin lactone; 2-hydroxy-atorvastatin-lactone-glucuronide; 2-hydroxy-S-ibuprofen; 2-hydroxy S-ibuprofen-glucuronide; 2-Oxobutanoate; 2-Hydroxycarbamazepine; 2-Hydroxy Carbamazepine Glucuronide; 2-Hydroxymetronidazole; 2-Hydroxymetronidazole Glucuronide; (3,4-dihydroxyphenyl)acetate; L-dopa; 3-hydroxy S-ibuprofen; 3-hydroxy S-ibuprofen-glucuronide; 3-Hydroxyphenylacetate; 3-methoxy-acetaminophen; 3-Hydroxycarbamazepine; 3-Hydroxy Carbamazepine Glucuronide; 3-Hydroxydesloratadine; 3-Hydroxydesloratadine Glucuronide; 3-Hydroxy N-Desethylamiodarone (3-Hydroxy_MDEA) (M8); 3-Hydroxy N-Desethylamiodarone Glucuronide (3-Hydroxy_MDEA_Glc) (M15); 3-Hydroxymorphinan; 3-Hydroxymorphinan O-Glucuronide; 4-Aminobutanoate; 4-Aminobenzoate; 4-Dehydroxytempol; 4-Dehydroxytempol 1-O-Glucuronide; 4-OH-midazolam-glucuronide; 4-Hydroxydiclofenac; 4-Hydroxydiclofenac Glucuronide; 4-Hydroxybenzyl Ketoprofen; 4-Hydroxybenzyl Ketoprofen Glucuronide; 4-Hydroxy Levamisole (M1); 4-Hydroxy Levamisole Glucuronide; 4-Hydroxymethamphetamine; 4-Hydroxymethamphetamine Glucuronide; 4-Hydroxypropanolol; 4-Hydroxypropranolol Glucuronide; 4-Hydroxytriazolam; 4-Hydroxy Triazolam Glucuronide; 4-Hydroxyvoriconazole; 4-Hydroxyvoriconazole Glucuronide; 4-OH-midazolam; 5-Aminosalicylic Acid (Mesalamine); 5-Fluorouracil; 5-Methyltetrahydrofolate; 5-Hydroxy-Sulfapyridine; 5-Hydroxy-Sulfapyridine-O-Glucuronide; 5-hydroxy-fluvastatin; 5-hydroxy-fluvastatin-glucuronide; 6-beta-OH-gliclazide; 6-beta-OH-gliclazide-glucuronide; 6-hydroxy-fluvastatin; 6-hydroxy-fluvastatin-glucuronide; 7-Aminoclonazepam; 7-beta-OH-gliclazide; 7-beta-OH-gliclazide-glucuronide; 7-Dehydrochenodeoxycholate; 3alpha,12alpha-Dihydroxy-7-oxo-5beta-cholanate; 7-hydroxy-Efavirenz; 7-hydroxy-Efavirenz Glucuronide; 8,14-Dihydroxyefavirenz; 8,14-Dihydroxyefavirenz Glucuronide; 8-hydroxy-Efavirenz; 8-hydroxy-Efavirenz Glucuronide; chenodeoxycholate; L-cysteate(1-); N-Hydroxylated Phenacetin; N-Hydroxylated Phenacetin Glucuronide; R-6-Hydroxywarfarin; R-6-Hydroxywarfarin Glucuronate; R-7-Hydroxywarfarin; R-7-Hydroxy Warfarin Glucuronate; R-8-Hydroxywarfarin; R-8-Hydroxywarfarin Glucuronate; S-4-Hydroxywarfarin; S-4-Hydroxywarfarin Glucuronate; S-6-Hydroxywarfarin; S-6-Hydroxywarfarin Glucuronate; Acetate; N-Acetyl-5-Aminosalicylic Acid; Acetyl 4-Aminobenzoylglycine; Acetyl 4-Aminobenzoylglycine Glucuronide; Acetaldehyde; N-acetyl-D-glucosamine; N-Acetylisoniazid; acetaminophen/ paracetamol; Acetaminophen Glucuronide; Acetaminophen glucuronide; Adenosine; Adenosylcobalamin; 2-Oxoglutarate; D-alanine; L-alanine; L-alanyl-L-aspartate; L-alanyl-L-glutamine; L-alanyl-L-glutamate; L-alanylglycine; L-alanyl-L-histidine; L-alanyl-L-leucine; L-alanyl-L-threonine; Allantoin; 4-Hydroxyalprazolam; 4-Hydroxyalprazolam Glucuronide; Alpha-Hydroxyalprazolam; Alpha-Hydroxyalprazolam Glucuronide; Desmethylalfentanil (AM14); Desmethylalfentanil Glucuronide (AM14 Glucuronide); AM1c (cyclosporine); AM1c-glucuronide (cyclosporine); N-(4-Hydroxyphenyl)Propanamide (AM5); N-(4-Hydroxyphenyl)Propanamide Glucuronide (AM5 Glucuronide); Desmethylnoralfentanil (AM6); Desmethylnoralfentanil Glucuronide (AM6 Glucuronide); Amiodarone; Carboxylamiodarone (M12); Carboxylamiodarone Glucuronide (M19); Amiodarone Glucuronide (M16); 4-Aminobenzoylglycine; 4-Aminobenzoylglycine Glucuronide; Oxidation Product Of M3 M6; Amantadine M6 Glucuronide; 7-Amino Nitrozepam; L-arabinose; Arbutin; L-arginine; L-asparagine; arsenite; arsenate; L-aspartate; atorvastatin-acid; atorvastatin-acyl-glucuronide / G2; atorvastatin-ether-glucuronide -G1; atorvastatin-lactone; atorvastatin-lactone-ether-glucuronide / G3; (Bis-(P-Hydroxyphenyl)-Pyridyl-2-Methane; Bis-(P-Hydroxy-Phenyl)-Pyridyl-2-Methane Glucuronide; BILR 355; BILR M10; BILR M12; BILR M14.
Boundary reactions, extracellular space, both ways: BILR M15; BILR M16; BILR M7; Bosentan; Bosentan Glucuronide; Biotin; butanesulfonate; benzoate; Benzoic Acid Glucuronide; Benzamide; calcium(2+); S-carboxy ibuprofen; S-carboxy ibuprofen glucuronide; Cob(I)alamin; Cob(II)alamin; Carbamazepine; Carbamazepine Glucuronide; Cadmium; CD6168; CD6168 Glucuronide; cellobiose; L-cysteinylglycine; Chloramphenicol; Chloramphenicol 3-Glucuronide; Choline; Cholate; Citrate; Chloride; Celecoxib; Carboxycelecoxib; Carboxycelecoxib Glucuronide; Celecoxib Glucuronide; Clopidogrel Carboxylic Acid; Clopidogrel Acyl-Beta-D-Glucuronide; Carbon dioxide; Co2+; L-Carnitine; cerivastatin-M1; cerivastatin-M23; cytosine; crotonobetaine; Cu2+; cerivastatin-M1-glucuronide; cerivastatin-M23-glucuronide; Cyanate; Cytidine; Clonazepam; Deaminated Amiodarone (M5); Deaminated Amiodarone Glucuronide (M14); 2-deoxyadenosine; Diclofenac; Diclofenac Acyl Glucuronide; Deoxycytidine; Di-N-Desethylamiodarone (DDEA); Di-N-Desethylamiodarone Glucuronide Conjugate (DDEA_Glc); Desmethylastemizole; Desmethylastemozole Glucuronide; Gemcitabine; 2,2-Difluorodeoxyuridine; Deoxyguanosine; 5,6-Dihydro-5-fluorouracil; 2,3-dihydroxicinnamic acid; 3-(2,3-Dihydroxyphenyl)propanoate; Digoxin; Digoxin 16-Glucuronide; Deoxyinosine; Deleobuvir; Deleobuvir Glucuronide; Dimethylamine; Dimethyl sulfide; Dimethyl sulfoxide; 5-O-Desmethyl Donepezil; 6-O-Desmethyldonepezil; Donepezil Metabolite M11; Donepezil Metabolite M12; Donepezil Metabolite M13; Donepezil Metabolite M14; Donepezil Metabolite M9; Etravarine Dihydroxylated (M4, M5, M6); Etravarine Dihydroxylated Glucuronide; Dihydroxyvoriconazole; Dihydroxyvoriconazole Glucuronide; Dopamine; 2-deoxy-D-ribose; Deoxyuridine; Dextrorphan; Dextrorphan O-Glucuronide; Efavirenz; Efavirenz Glucuronide; Eltrombopag; Eltrombopag Glucuronide (M2); Eltrombopag M3 (Glucuronide Conjugate); Eltrombopag M4 (Glucuronide Conjugate); Estradiol c; 17beta-estradiol 3-glucosiduronic acid; Estriol c; 16-Glucuronide-estriol; Estrone cytosol; estrone 3-glucosiduronic acid; Ethanolamine; ethanesulfonate; Ethanol; Ezetimibe; Ezetimibe Glucuronide; formaldehyde; 5-Fluorocytosine; Fe2+; Fe3+; Ferrichrome; Folate; Formate; D-Fructose; D-Fructuronate; L-Fucose 1-phosphate; Fumarate; fluvastatin; fluvstatin-glucuronide; des-isopropyl-dihydro-fluvastatin-tetranor; des-isopropyl-dihydro-fluvastatin-tetranor-glucuronide; D-Glucose 6-phosphate; D-Galactose; D-Galactarate; D-Galactonate; galactitol; D-Galacturonate; D-Glucosamine; gamma-butyrobetaine; glucuronide-conjugate of 3-methoxy-acetaminophen; D-glucose; D-gluconate; D-glucarate(2-); D-glucuronate; L-glutamine; Galantamine; Galantamine Glucuronide; L-glutamate; Glycine; Glycyl-L-asparagine; Glycyl-L-aspartate; glycine betaine; Glycerol; Glycerol 3-phosphate; glycolate; Gly-Cys; Glycyl-L-glutamine; Glycyl-L-glutamate; Glycylleucine; Glycyl-L-methionine; Glycylphenylalanine; Glycylproline.
Boundary reactions, extracellular space, both ways: Glycyl-L-tyrosine; Gemfibrozil; Gemfibrozil 1-O-Beta-Glucuronide; Gemfibrozil M1 (4-Ring Hydroxylated Metabolite); Gemfibrozil M2 (Benzyl Alcohol Metabolite); Gemfibrozil M3 (Benzoic Acid Metabolite); M3 Glucuronide; M2 Glucuronide; M1 Glucuronide; Guanosine; glucuronide-thiomethyl-acetaminophen conjugate; proton; Hydrogen; Water; Hexadecanoate (n-C16:0); hexanesulfonate; Hg2+; L-histidine; Hesperetin; Hesperetin 3,7-Diglucuronide; Hesperetin 3-O-Glucuronide (Aglycone Of Hesperidin); Hesperetin 3-O-Sulfate; Hesperetin 3-O-Glucuronide 7-Sulfate; Hesperetin 7-O-Glucuronide (Aglycone Of Hesperidin); Hesperetin 7-O-Sulfate; Hesperetin 7-O-Glucuronide 3-Sulfate; Hypoxanthine; ibuprofen-S; ibuprofen acyl glucuronide; L-Idonate; L-isoleucine; Indomethacin; Indomethacin Glucuronide; indole-3-acetate; Indole; Inosine; Indinavir; Indanyl Glucuronide M1; Isethionic acid; Isoniazid; Isosorbide 5-Mononitrate; Isosorbide 5-Mononitrate 2-Beta-D-Glucuronide; potassium; Ketoprofen (2-(3-Benzoylphenyl)Propionic Acid); Ketoprofen Glucuronide; D-lactate; L-lactate; Lactulose; Lactose; L-leucine; Losartan-E3174/ losartan-M6; Losartan; Losartan-N1-glucuronide; Losartan-M4 (glucuronide derivative); Losartan-N2-glucuronide / Losartan-M7; L-lysine; L-malate; Maltose; Maltohexaose; maltotriose; D-Mannose; D-Mannose 6-phosphate; mannotriose (beta-1,4); Midazolam; Midazolam Glucuronide; Midazolam-Glucuronide; Melibiose; methanol; D-Methionine; L-methionine; L-methionyl-L-alanine; L-methionine-R-sulfoxide; L-Methionine Sulfoxide; magnesium; Misonidazole; Misonidazole Glucuronide; Mn2+; D-Mannitol; 3-(n-Morpholino)Propanesulfonic Acid; Menaquinone 7; Menaquinone 8; Morphine; Morphine 3-Glucuronide; Morphine 6-Glucuronide; methanesulfonate; Metronidazole; Metronidazole Beta-D-Glucuronide; Sodium; Nicotinate; Nicotinamide; Nitrosochloramphenicol; Ammonium; NMN; Nitrite; Nitrate; Nisoldipine (M5); Nisoldipine (M5) Glucuronide; Norverapamil; Norverapamil Glucuronide; Nitrazepam, Benzalin, Neozepam; O2; octadecanoate (n-C18:0); O-Desmethylepigalantamine; O-Desmethylepigalantamine Glucuronide; O-Desmethylgalantamine; O-Desmethylgalantamine Glucuronide; Etravarine Monohydroxylated (M1, M2, M3); Etravarine Monohydroxylated Glucuronide (M7); P-Hydroxyphenobarbital; Phenobarbital O-Glucuronide; Ornithine; phenylacetate; Lead; p-Cresol; L-phenylalanine; Protoheme; p-hydroxyphenylpropionic acid; 3-(3-Hydroxyphenyl)Propionate Glucuronide; Phenacetin Glucuronide; hydrogenphosphate; Pimelate; (R)-Pantothenate; Propionate; Diphosphate; Phenylpropanoate; L-proline; Probenecid; Probenecid Acyl Beta-D-Glucuronide; Prontosil; Prontosil Glucuronide; Propranolol; Propranolol Glucuronide; Paroxetine Mi; Paroxetine Mii; Paroxetine Mii Glucuronide; Paroxetine Mi Glucuronide; Putrescine; pitavastatin; pitavastatin-glucuronide; pravastatin; pravastatin glucuronide; Pyridoxamine; Pyridoxal; Pyridoxine; Ubiquinone-8; R406; Lactam N-Glucuronide Of R406; R529; Glucuronide R529; R788 (Fostamatinib).
Boundary reactions, extracellular space, both ways: Regorafenib; regorafenib-N-ß-glucuronide; Repaglinide; Repaglinide Acyl-Beta-D-Glucuronide; D-ribose; Riboflavin; L-Rhamnose; SKF 104557 (N-Despropyl Ropinirole); SKF 104557 Carbamyl Glucuronide; SKF 96990; SKF 96990 Glucuronide; Hydroxy Ropinirole; SKF 89124 Glucuronide; rosuvastatin; rosuvastatin-glucuronide; Salicin; Sb-611855 (Intermediate Of M3); Sb_Y (Intermediate Of M4); D-glucitol; SCH 488128; SCH 57871; SCH 57871 Glucuronide; selenate; selenite; D-serine; L-serine; Nw 1689 (N-Dealkylated Safinamide); Nw 1689 Acyl Glucuronide; Sulfathiazole; Sulfathiazole Glucuronide; Siroheme; simvastatin-acyl-glucuronide; 2-Sulfamoylacetylphenol; 2-Sulfamoylacetylphenol Glucuronide; simvastatin dihydroxy acid form; SN-38; SN38 glucuronide; sulfate; Spermidine; Sulfinpyrazone; Sulfinpyrazone Glucuronide; Sulfinpyrazone Sulfone; Sulfinpyrazone Sulfone Glucuronide; Sitagliptin; Sitagliptin M3 (Ether Glucuronide Conjugate Of A Hydroxylated Derivative); Sitagliptin M4 (N-Carbomyl Glucuronide Conjugate); Succinate; Sucrose; sulfoacetate; D-Tagaturonate; N-(2-Methyl-3-Chlorophenyl)-Anthranilic Acid; Taurine; Troglitazone; Troglitazone Glucuronide; 5,6,7,8-Tetrahydrofolate; Thiamin; L-threonine; thiomethyl-sulphoxide-conjugate-acetaminophen; Thymidine; Tolfenamic Acid; Tolfenamic Acid 1A; Tolfenamic Acid 1B; Tolfenamic Acid 1X; Tolfenamic Acid 2; Tolfenamic Acid 2A; Tolfenamic Acid 3; Tolfenamic Acid 4; N-(2-Hydroxymethyl-3-Chlorophenyl)-Anthranilic Acid; N-(2-Hydroxymethyl-3-Chloro-4-Hydroxyphenyl)-Anthranilic Acid; N-(2-Formyl-3-Chlorophenyl) Anthranilic Acid; N-(2-Methyl-3- Chloro-4-Hydroxyphenyl)-Anthranilic Acid; Tolfenamic Acid M4A; N-(2-Methyl-3-Chloro-5-Hydroxyphenyl)-Anthranilic Acid; Tolfenamic Acid M5A; Tolfenamic Acid M5B; N-(2-Carboxy-3-Chlorophenyl)-Anthranilic Acid; N-(2-Methyl-3-Chloro-4-Metoxyphenyl)-Anthranilic Acid; Telmisartan; Telmisartan Glucuronide; trimethylamine; thiomethyl-conjugate-acetaminophen; Trimethylamine N-oxide; Tolcapone; Tolcapone N-Acetyl Amino Metabolite; Tolcapone N-Acetyl Amino Glucuronide; Tolcapone Amine Derivative; Tolcapone Amine Glucuronide; Tolcapone 3-Beta-D-Glucuronide; Tempol 1-O-Glucuronide And 4-O-Glucoside; Tempol 4-O-Glucoside; Tempol 4-O-Glucuronide; Tempol Hydroxylamine; Trehalose; L-tryptophan; thiomethyl-sulphoxide-acetaminophen-glucuronide; thiosulfate(2-); tetradecanoate (n-C14:0); L-tyrosine; uracil; Uridine; L-valine; Xanthine; aldehydo-D-xylose; Zinc.